A KEGG organism pathway
Organism: Massilia sp. NR 4-1 (Prokaryotes > Bacteria > Betaproteobacteria > Massilia)
Genes are placed on KEGG's reference pathway by orthology. The organism may not use every step.

## Reactions
  2-Oxo-2,3-dihydrofuran-5-acetate => 3-Oxoadipate. 2-Oxo-2,3-dihydrofuran-5-acetate + H2O <=> 3-Oxoadipate (R02991, EC 3.1.1.24). Catalysed by 3-oxoadipate enol-lactonase: ACZ75_15560.
  Cyclohexane-1-carboxylate => trans-4-Hydroxycyclohexanecarboxylate. Cyclohexane-1-carboxylate + 2 Reduced ferredoxin + Oxygen + 2 H+ <=> trans-4-Hydroxycyclohexanecarboxylate + 2 Oxidized ferredoxin + H2O (R13327, EC 1.14.15.40). Catalysed by ferredoxin, 2Fe-2S: ACZ75_00350.
  3-Oxoadipyl-CoA => Succinyl-CoA + Acetyl-CoA. Succinyl-CoA + Acetyl-CoA <=> CoA + 3-Oxoadipyl-CoA (R00829, EC 2.3.1.16, 2.3.1.174). Catalysed by acetyl-CoA acyltransferase: ACZ75_16100; 3-oxoadipyl-CoA thiolase: ACZ75_22665.
  2-Carboxy-2,5-dihydro-5-oxofuran-2-acetate <=> 2-Oxo-2,3-dihydrofuran-5-acetate. 2-Carboxy-2,5-dihydro-5-oxofuran-2-acetate <=> 2-Oxo-2,3-dihydrofuran-5-acetate + CO2 (R03470, EC 4.1.1.44). Catalysed by 4-carboxymuconolactone decarboxylase: ACZ75_21560, ACZ75_22570.
  3-Hydroxypimeloyl-CoA => 3-Oxopimeloyl-CoA. 3-Hydroxypimeloyl-CoA + NAD+ <=> 3-Oxopimeloyl-CoA + NADH + H+ (R05305, EC 1.1.1.35). Catalysed by 3-hydroxyacyl-CoA dehydrogenase: ACZ75_16110, ACZ75_05995.
  3-Oxopimeloyl-CoA => Glutaryl-CoA. 3-Oxopimeloyl-CoA + CoA <=> Glutaryl-CoA + Acetyl-CoA (R05586, EC 2.3.1.16). Catalysed by acetyl-CoA acyltransferase: ACZ75_16100.
  Glutaryl-CoA => Crotonoyl-CoA. Glutaryl-CoA + Electron-transferring flavoprotein <=> Crotonoyl-CoA + Reduced electron-transferring flavoprotein + CO2 (R02488, EC 1.3.8.6). Catalysed by glutaryl-CoA dehydrogenase: ACZ75_22130.
  (S)-3-Hydroxybutanoyl-CoA => Acetoacetyl-CoA. (S)-3-Hydroxybutanoyl-CoA + NADP+ <=> Acetoacetyl-CoA + NADPH + H+ (R01976, EC 1.1.1.157). Catalysed by 3-hydroxybutyryl-CoA dehydrogenase: ACZ75_22650, ACZ75_04795.
  Acetoacetyl-CoA => Acetyl-CoA. 2 Acetyl-CoA <=> CoA + Acetoacetyl-CoA (R00238, EC 2.3.1.16, 2.3.1.9). Catalysed by acetyl-CoA C-acetyltransferase: ACZ75_19700, ACZ75_04985, ACZ75_05445, ACZ75_18495; acetyl-CoA acyltransferase: ACZ75_16100.

This pathway is Benzoate degradation - Massilia sp. NR 4-1.
KEGG pathway mnr00362
Class: Metabolism > Xenobiotics biodegradation and metabolism
